MGYG000311145.gff (ParkinsonLab/ChickenGIT_modeling): L-valine degradation II
Organism: an organism or community that the file does not name
17 reactions and 4 genes.

1. Ethanol:NAD+ oxidoreductase, EC 1.1.1.1
   NAD + Ethanol <-> H+ + NADH + Acetaldehyde  (cytosol)
   Genes: MGYG000311145_19_11470_12654

2. Glycerol:NAD+ oxidoreductase, EC 1.1.1.21, 1.1.1.139
   NAD + Glycerol <-> H+ + NADH + D-Glyceraldehyde  (cytosol)
   Genes: MGYG000311145_19_11470_12654 or MGYG000311145_28_4195_4857

3. Retinol:NAD+ oxidoreductase, EC 1.1.1.1
   NAD + Retinol <-> H+ + NADH + Retinal  (cytosol)
   Genes: MGYG000311145_19_11470_12654

4. Propane-1,3-diol:NAD+ 1-oxidoreductase, EC 1.1.1.202
   H+ + NADH + Propanal <-> NAD + Optal  (cytosol)
   Genes: MGYG000311145_19_11527_12654 or MGYG000311145_1_6883_8028

5. Phenylethylalcohol:NAD+ oxidoreductase, EC 1.1.1.1
   NAD + 2-phenylethanol <-> H+ + NADH + alpha-Tolualdehyde  (cytosol)
   Genes: MGYG000311145_19_11470_12654

6. 4-Hydroxyphenylethanol:NAD+ oxidoreductase, EC 1.1.1.1
   NAD + Tyrosol <-> H+ + NADH + 4-Hydroxyphenylacetaldehyde  (cytosol)
   Genes: MGYG000311145_19_11470_12654

7. rxn03282, EC 1.1.1.1
   NAD + 5beta-Cholestane-3alpha,7alpha,26-triol <-> H+ + NADH + 3alpha,7alpha-Dihydroxy-5beta-cholestan-26-al  (cytosol)
   Genes: MGYG000311145_19_11470_12654

8. 3,4-Dihydroxyphenylethyleneglycol:NAD+ oxidoreductase, EC 1.1.1.1
   NAD + 3,4-Dihydroxyphenylethyleneglycol <-> H+ + NADH + 3,4-Dihydroxymandelaldehyde  (cytosol)
   Genes: MGYG000311145_19_11470_12654

9. 3-Methylbutanol:NAD(P) oxidoreductase, EC 1.1.1.1
   NAD + Isoamyl alcohol <-> H+ + NADH + 3-Methylbutanal  (cytosol)
   Genes: MGYG000311145_19_11470_12654

10. 1-hydroxymethylnaphthalene:NAD+ oxidoreductase, EC 1.1.1.1
   NAD + 1-Naphthalenemethanol <-> H+ + NADH + 1-Naphthaldehyde  (cytosol)
   Genes: MGYG000311145_19_11470_12654

11. (2-naphthyl)methanol:NAD+ oxidoreductase, EC 1.1.1.1
   NAD + (2-Naphthyl)methanol <-> H+ + NADH + 2-Naphthaldehyde  (cytosol)
   Genes: MGYG000311145_19_11470_12654

12. Trichloroethanol:NAD+ oxidoreductase, EC 1.1.1.1
   H+ + NADH + Chloral hydrate -> H2O + NAD + Trichloroethanol  (cytosol)
   Genes: MGYG000311145_19_11470_12654

13. alcophosphamide:NAD+ oxidoreductase, EC 1.1.1.1
   H+ + NADH + Aldophosphamide <-> NAD + Alcophosphamide  (cytosol)
   Genes: MGYG000311145_19_11470_12654

14. 2-phenyl-1,3-propanediol monocarbamate:NAD+ oxidoreductase, EC 1.1.1.1
   NAD + 2-Phenyl-1,3-propanediol monocarbamate <-> H+ + NADH + 3-Carbamoyl-2-phenylpropionaldehyde  (cytosol)
   Genes: MGYG000311145_19_11470_12654

15. 4-hydroxy-5-phenyltetrahydro-1,3-oxazin-2-one:NAD+ oxidoreductase, EC 1.1.1.1
   NAD + 4-Hydroxy-5-phenyltetrahydro-1,3-oxazin-2-one <-> H+ + NADH + 5-Phenyl-1,3-oxazinane-2,4-dione  (cytosol)
   Genes: MGYG000311145_19_11470_12654

16. trans-3-Chloro-2-propene-1-ol:NAD+ oxidoreductase, EC 1.1.1.1
   NAD + trans-3-Chloro-2-propene-1-ol <-> H+ + NADH + 3-Chloroallyl aldehyde  (cytosol)
   Genes: MGYG000311145_19_11470_12654

17. cis-3-Chloro-2-propene-1-ol:NAD+ oxidoreductase, EC 1.1.1.1
   NAD + cis-3-Chloro-2-propene-1-ol <-> H+ + NADH + cis-3-Chloroallyl aldehyde  (cytosol)
   Genes: MGYG000311145_19_11470_12654